One subsystem of AGORA2 Escherichia coli 2866750, a genome-scale metabolic model of Escherichia coli 2866750, version 2.01: 1160 reactions (part 5 of 6).

reaction | equation | compartment | EC | gene rule | PMID
Menaquinone 8 diffusion extracellular to periplasm | Menaquinone 8 [extracellular space] <-> Menaquinone 8 [periplasm] | several | - | - | -
Mn2+ diffusion extracellular to periplasm | Mn2+ [extracellular space] <-> Mn2+ [periplasm] | several | - | - | -
manganese transport in via proton symport, periplasmatic | proton [periplasm] + Mn2+ [periplasm] -> proton [cytosol] + Mn2+ [cytosol] | several | - | - | -
D-Mannitol diffusion extracellular to periplasm | D-Mannitol [extracellular space] <-> D-Mannitol [periplasm] | several | - | - | -
mannitol transport via PEP:Pyr PTS, periplasmatic | D-Mannitol [periplasm] + Phosphoenolpyruvate [cytosol] -> D-Mannitol 1-phosphate [cytosol] + Pyruvate [cytosol] | several | - | - | -
3-(n-Morpholino)Propanesulfonic Acid diffusion extracellular to periplasm | 3-(n-Morpholino)Propanesulfonic Acid [extracellular space] <-> 3-(n-Morpholino)Propanesulfonic Acid [periplasm] | several | - | - | -
MOPS transport via ABC system, periplasmatic | ATP [cytosol] + Water [cytosol] + 3-(n-Morpholino)Propanesulfonic Acid [periplasm] -> ADP [cytosol] + proton [cytosol] + 3-(n-Morpholino)Propanesulfonic Acid [cytosol] + hydrogenphosphate [cytosol] | several | - | - | -
Menaquinone 7 secretion, periplasmatic | Menaquinone 7 [cytosol] -> Menaquinone 7 [periplasm] | several | - | - | -
Menaquinone 7 diffusion extracellular to periplasm | Menaquinone 7 [extracellular space] <-> Menaquinone 7 [periplasm] | several | - | - | -
Morphine 3-Glucuronide diffusion extracellular to periplasm | Morphine 3-Glucuronide [extracellular space] <-> Morphine 3-Glucuronide [periplasm] | several | - | - | -
Glucuronate transport in via proton symport Morphine 3-Glucuronide, periplasmatic | proton [periplasm] + Morphine 3-Glucuronide [periplasm] -> proton [cytosol] + Morphine 3-Glucuronide [cytosol] | several | - | - | -
Morphine 6-Glucuronide diffusion extracellular to periplasm | Morphine 6-Glucuronide [extracellular space] <-> Morphine 6-Glucuronide [periplasm] | several | - | - | -
Glucuronate transport in via proton symport Morphine 6-Glucuronide, periplasmatic | proton [periplasm] + Morphine 6-Glucuronide [periplasm] -> proton [cytosol] + Morphine 6-Glucuronide [cytosol] | several | - | - | -
beta-glucuronidase reaction product export Morphine, periplasmatic | Morphine [cytosol] -> Morphine [periplasm] | several | - | - | -
Morphine diffusion extracellular to periplasm | Morphine [extracellular space] <-> Morphine [periplasm] | several | - | - | -
methanesulfonate diffusion extracellular to periplasm | methanesulfonate [extracellular space] <-> methanesulfonate [periplasm] | several | - | - | -
methanesulfonate transport via ABC system (periplasm), periplasmatic | ATP [cytosol] + Water [cytosol] + methanesulfonate [periplasm] -> ADP [cytosol] + proton [cytosol] + methanesulfonate [cytosol] + hydrogenphosphate [cytosol] | several | - | - | -
Transport of Thf, Extracellular , periplasmatic | 5-Methyltetrahydrofolate [cytosol] -> 5-Methyltetrahydrofolate [periplasm] | several | - | - | -
Metronidazole Beta-D-Glucuronide diffusion extracellular to periplasm | Metronidazole Beta-D-Glucuronide [extracellular space] <-> Metronidazole Beta-D-Glucuronide [periplasm] | several | - | - | -
Glucuronate transport in via proton symport Metronidazole Beta-D-Glucuronide, periplasmatic | proton [periplasm] + Metronidazole Beta-D-Glucuronide [periplasm] -> proton [cytosol] + Metronidazole Beta-D-Glucuronide [cytosol] | several | - | - | -
beta-glucuronidase reaction product export Metronidazole, periplasmatic | Metronidazole [cytosol] -> Metronidazole [periplasm] | several | - | - | -
Metronidazole diffusion extracellular to periplasm | Metronidazole [extracellular space] <-> Metronidazole [periplasm] | several | - | - | -
Sodium diffusion extracellular to periplasm | Sodium [extracellular space] <-> Sodium [periplasm] | several | - | - | -
Nicotinic acid transport by proton symport reversible, periplasmatic | proton [cytosol] + Nicotinate [cytosol] <-> proton [periplasm] + Nicotinate [periplasm] | several | - | - | -
Nicotinate diffusion extracellular to periplasm | Nicotinate [extracellular space] <-> Nicotinate [periplasm] | several | - | - | -
Sodium Proton Antiporter (H:Na Is 1:1), periplasmatic | proton [periplasm] + Sodium [cytosol] <-> proton [cytosol] + Sodium [periplasm] | several | - | - | -
Nicotinamide transport by proton symport reversible, periplasmatic | proton [cytosol] + Nicotinamide [cytosol] <-> proton [periplasm] + Nicotinamide [periplasm] | several | - | - | -
Nicotinamide diffusion extracellular to periplasm | Nicotinamide [extracellular space] <-> Nicotinamide [periplasm] | several | - | - | -
Nitrosochloramphenicol diffusion extracellular to periplasm | Nitrosochloramphenicol [extracellular space] <-> Nitrosochloramphenicol [periplasm] | several | - | - | -
Transport of Ammonium ion, periplasmatic | Ammonium [periplasm] <-> Ammonium [cytosol] | several | - | - | -
Ammonium diffusion extracellular to periplasm | Ammonium [extracellular space] <-> Ammonium [periplasm] | several | - | - | -
NMN diffusion extracellular to periplasm | NMN [extracellular space] <-> NMN [periplasm] | several | - | - | -
NMN permease, periplasmatic | NMN [periplasm] -> NMN [cytosol] | several | - | - | -
Nitrite diffusion extracellular to periplasm | Nitrite [extracellular space] <-> Nitrite [periplasm] | several | - | - | -
nitrite transport in via proton symport, irreversible, periplasmatic | proton [periplasm] + Nitrite [periplasm] -> proton [cytosol] + Nitrite [cytosol] | several | - | - | -
nitrate transport in via nitrite antiport, periplasmatic | Nitrite [cytosol] + Nitrate [periplasm] -> Nitrite [periplasm] + Nitrate [cytosol] | several | - | - | -
Nitrate diffusion extracellular to periplasm | Nitrate [extracellular space] <-> Nitrate [periplasm] | several | - | - | -
nitrate transport via ABC system, periplasmatic | ATP [cytosol] + Water [cytosol] + Nitrate [periplasm] -> ADP [cytosol] + proton [cytosol] + Nitrate [cytosol] + hydrogenphosphate [cytosol] | several | 3.6.3.26 | - | -
nitrate transport in via proton symport, periplasmatic | proton [periplasm] + Nitrate [periplasm] -> proton [cytosol] + Nitrate [cytosol] | several | - | - | -
Nisoldipine (M5) Glucuronide diffusion extracellular to periplasm | Nisoldipine (M5) Glucuronide [extracellular space] <-> Nisoldipine (M5) Glucuronide [periplasm] | several | - | - | -
Glucuronate transport in via proton symport Nisoldipine (M5) Glucuronide, periplasmatic | proton [periplasm] + Nisoldipine (M5) Glucuronide [periplasm] -> proton [cytosol] + Nisoldipine (M5) Glucuronide [cytosol] | several | - | - | -
beta-glucuronidase reaction product export Nisoldipine (M5), periplasmatic | Nisoldipine (M5) [cytosol] -> Nisoldipine (M5) [periplasm] | several | - | - | -
Nisoldipine (M5) diffusion extracellular to periplasm | Nisoldipine (M5) [extracellular space] <-> Nisoldipine (M5) [periplasm] | several | - | - | -
Norverapamil Glucuronide diffusion extracellular to periplasm | Norverapamil Glucuronide [extracellular space] <-> Norverapamil Glucuronide [periplasm] | several | - | - | -
Glucuronate transport in via proton symport Norverapamil Glucuronide, periplasmatic | proton [periplasm] + Norverapamil Glucuronide [periplasm] -> proton [cytosol] + Norverapamil Glucuronide [cytosol] | several | - | - | -
Norverapamil diffusion extracellular to periplasm | Norverapamil [extracellular space] <-> Norverapamil [periplasm] | several | - | - | -
Nitrazepam, Benzalin, Neozepam diffusion extracellular to periplasm | Nitrazepam, Benzalin, Neozepam [extracellular space] <-> Nitrazepam, Benzalin, Neozepam [periplasm] | several | - | - | -
N-Hydroxylated Phenacetin Glucuronide diffusion extracellular to periplasm | N-Hydroxylated Phenacetin Glucuronide [extracellular space] <-> N-Hydroxylated Phenacetin Glucuronide [periplasm] | several | - | - | -
Glucuronate transport in via proton symport N-Hydroxylated Phenacetin Glucuronide, periplasmatic | N-Hydroxylated Phenacetin Glucuronide [periplasm] + proton [periplasm] -> N-Hydroxylated Phenacetin Glucuronide [cytosol] + proton [cytosol] | several | - | - | -
beta-glucuronidase reaction product export N-Hydroxylated Phenacetin, periplasmatic | N-Hydroxylated Phenacetin [cytosol] -> N-Hydroxylated Phenacetin [periplasm] | several | - | - | -
N-Hydroxylated Phenacetin diffusion extracellular to periplasm | N-Hydroxylated Phenacetin [extracellular space] <-> N-Hydroxylated Phenacetin [periplasm] | several | - | - | -
O2 transport in via diffusion, periplasmatic | O2 [periplasm] -> O2 [cytosol] | several | - | - | -
O2 diffusion extracellular to periplasm | O2 [extracellular space] <-> O2 [periplasm] | several | - | - | -
octadecanoate (n-C18:0) diffusion extracellular to periplasm | octadecanoate (n-C18:0) [extracellular space] <-> octadecanoate (n-C18:0) [periplasm] | several | - | - | -
Octadecanoate transport via proton symport, periplasmatic | proton [periplasm] + octadecanoate (n-C18:0) [periplasm] -> proton [cytosol] + octadecanoate (n-C18:0) [cytosol] | several | - | - | -
O-Desmethylepigalantamine Glucuronide diffusion extracellular to periplasm | O-Desmethylepigalantamine Glucuronide [extracellular space] <-> O-Desmethylepigalantamine Glucuronide [periplasm] | several | - | - | -
Glucuronate transport in via proton symport O-Desmethylepigalantamine Glucuronide, periplasmatic | proton [periplasm] + O-Desmethylepigalantamine Glucuronide [periplasm] -> proton [cytosol] + O-Desmethylepigalantamine Glucuronide [cytosol] | several | - | - | -
beta-glucuronidase reaction product export O-Desmethylepigalantamine, periplasmatic | O-Desmethylepigalantamine [cytosol] -> O-Desmethylepigalantamine [periplasm] | several | - | - | -
O-Desmethylepigalantamine diffusion extracellular to periplasm | O-Desmethylepigalantamine [extracellular space] <-> O-Desmethylepigalantamine [periplasm] | several | - | - | -
O-Desmethylgalantamine Glucuronide diffusion extracellular to periplasm | O-Desmethylgalantamine Glucuronide [extracellular space] <-> O-Desmethylgalantamine Glucuronide [periplasm] | several | - | - | -
Glucuronate transport in via proton symport O-Desmethylgalantamine Glucuronide, periplasmatic | proton [periplasm] + O-Desmethylgalantamine Glucuronide [periplasm] -> proton [cytosol] + O-Desmethylgalantamine Glucuronide [cytosol] | several | - | - | -
beta-glucuronidase reaction product export O-Desmethylgalantamine, periplasmatic | O-Desmethylgalantamine [cytosol] -> O-Desmethylgalantamine [periplasm] | several | - | - | -
O-Desmethylgalantamine diffusion extracellular to periplasm | O-Desmethylgalantamine [extracellular space] <-> O-Desmethylgalantamine [periplasm] | several | - | - | -
Etravarine Monohydroxylated Glucuronide (M7) diffusion extracellular to periplasm | Etravarine Monohydroxylated Glucuronide (M7) [extracellular space] <-> Etravarine Monohydroxylated Glucuronide (M7) [periplasm] | several | - | - | -
Glucuronate transport in via proton symport Etravarine Monohydroxylated Glucuronide (M7), periplasmatic | proton [periplasm] + Etravarine Monohydroxylated Glucuronide (M7) [periplasm] -> proton [cytosol] + Etravarine Monohydroxylated Glucuronide (M7) [cytosol] | several | - | - | -
beta-glucuronidase reaction product export Etravarine Monohydroxylated (M1  M2  M3), periplasmatic | Etravarine Monohydroxylated (M1, M2, M3) [cytosol] -> Etravarine Monohydroxylated (M1, M2, M3) [periplasm] | several | - | - | -
Etravarine Monohydroxylated (M1, M2, M3) diffusion extracellular to periplasm | Etravarine Monohydroxylated (M1, M2, M3) [extracellular space] <-> Etravarine Monohydroxylated (M1, M2, M3) [periplasm] | several | - | - | -
Phenobarbital O-Glucuronide diffusion extracellular to periplasm | Phenobarbital O-Glucuronide [extracellular space] <-> Phenobarbital O-Glucuronide [periplasm] | several | - | - | -
Glucuronate transport in via proton symport Phenobarbital O-Glucuronide, periplasmatic | proton [periplasm] + Phenobarbital O-Glucuronide [periplasm] -> proton [cytosol] + Phenobarbital O-Glucuronide [cytosol] | several | - | - | -
beta-glucuronidase reaction product export P-Hydroxyphenobarbital, periplasmatic | P-Hydroxyphenobarbital [cytosol] -> P-Hydroxyphenobarbital [periplasm] | several | - | - | -
P-Hydroxyphenobarbital diffusion extracellular to periplasm | P-Hydroxyphenobarbital [extracellular space] <-> P-Hydroxyphenobarbital [periplasm] | several | - | - | -
Oxalate secretion by diffusion, periplasmatic | oxalate(2-) [cytosol] -> oxalate(2-) [periplasm] | several | - | - | -
oxalate(2-) diffusion extracellular to periplasm | oxalate(2-) [extracellular space] <-> oxalate(2-) [periplasm] | several | - | - | -
phenylacetate diffusion extracellular to periplasm | phenylacetate [extracellular space] <-> phenylacetate [periplasm] | several | - | - | -
phenylacetate transport in via proton symporter, periplasmatic | proton [periplasm] + phenylacetate [periplasm] <-> proton [cytosol] + phenylacetate [cytosol] | several | - | - | -
Lead diffusion extracellular to periplasm | Lead [extracellular space] <-> Lead [periplasm] | several | - | - | -
Lead (Pb+2) ABC transporter, periplasmatic | ATP [cytosol] + Water [cytosol] + Lead [cytosol] -> ADP [cytosol] + proton [cytosol] + Lead [periplasm] + hydrogenphosphate [cytosol] | several | - | - | -
p-Cresol diffusion extracellular to periplasm | p-Cresol [extracellular space] <-> p-Cresol [periplasm] | several | - | - | -
p-cresol transport via proton symport, periplasmatic | proton [periplasm] + p-Cresol [periplasm] <-> proton [cytosol] + p-Cresol [cytosol] | several | - | - | -
Protoheme diffusion extracellular to periplasm | Protoheme [extracellular space] <-> Protoheme [periplasm] | several | - | - | -
Heme transport via ABC system, periplasmatic | ATP [cytosol] + Water [cytosol] + Protoheme [periplasm] -> ADP [cytosol] + proton [cytosol] + Protoheme [cytosol] + hydrogenphosphate [cytosol] | several | - | - | -
L-phenylalanine diffusion extracellular to periplasm | L-phenylalanine [extracellular space] <-> L-phenylalanine [periplasm] | several | - | - | -
L-phenylalanine transport via proton symport, periplasmatic | proton [periplasm] + L-phenylalanine [periplasm] -> proton [cytosol] + L-phenylalanine [cytosol] | several | - | - | -
Transport of L-Phenylalanine  via Diffusion, periplasmatic | L-phenylalanine [periplasm] <-> L-phenylalanine [cytosol] | several | - | - | -
3-(3-Hydroxyphenyl)Propionate Glucuronide diffusion extracellular to periplasm | 3-(3-Hydroxyphenyl)Propionate Glucuronide [extracellular space] <-> 3-(3-Hydroxyphenyl)Propionate Glucuronide [periplasm] | several | - | - | -
Glucuronate transport in via proton symport 3-(3-Hydroxyphenyl)Propionate Glucuronide, periplasmatic | proton [periplasm] + 3-(3-Hydroxyphenyl)Propionate Glucuronide [periplasm] -> proton [cytosol] + 3-(3-Hydroxyphenyl)Propionate Glucuronide [cytosol] | several | - | - | -
beta-glucuronidase reaction product export 3-(3-hydroxyphenyl)propionate, periplasmatic | p-hydroxyphenylpropionic acid [cytosol] -> p-hydroxyphenylpropionic acid [periplasm] | several | - | - | -
p-hydroxyphenylpropionic acid diffusion extracellular to periplasm | p-hydroxyphenylpropionic acid [extracellular space] <-> p-hydroxyphenylpropionic acid [periplasm] | several | - | - | -
Phenacetin Glucuronide diffusion extracellular to periplasm | Phenacetin Glucuronide [extracellular space] <-> Phenacetin Glucuronide [periplasm] | several | - | - | -
Glucuronate transport in via proton symport Phenacetin Glucuronide, periplasmatic | proton [periplasm] + Phenacetin Glucuronide [periplasm] -> proton [cytosol] + Phenacetin Glucuronide [cytosol] | several | - | - | -
Pimelate diffusion extracellular to periplasm | Pimelate [extracellular space] <-> Pimelate [periplasm] | several | - | - | -
pimelate transport via diffusion, reversible, periplasmatic | Pimelate [periplasm] <-> Pimelate [cytosol] | several | - | - | -
phosphate transport via ABC system, periplasmatic | ATP [cytosol] + Water [cytosol] + hydrogenphosphate [periplasm] -> ADP [cytosol] + proton [cytosol] + 2 hydrogenphosphate [cytosol] | several | - | - | -
PIt6b irreversible, periplasmatic | proton [periplasm] + hydrogenphosphate [periplasm] -> proton [cytosol] + hydrogenphosphate [cytosol] | several | - | - | -
PIt7ir, periplasmatic | 3 Sodium [periplasm] + hydrogenphosphate [periplasm] -> 3 Sodium [cytosol] + hydrogenphosphate [cytosol] | several | - | - | -
hydrogenphosphate diffusion extracellular to periplasm | hydrogenphosphate [extracellular space] <-> hydrogenphosphate [periplasm] | several | - | - | -
(R)-Pantothenate diffusion extracellular to periplasm | (R)-Pantothenate [extracellular space] <-> (R)-Pantothenate [periplasm] | several | - | - | -
Pantothenate sodium symporter, periplasmatic | Sodium [periplasm] + (R)-Pantothenate [periplasm] -> Sodium [cytosol] + (R)-Pantothenate [cytosol] | several | - | - | -
Propionate transport via proton symport reversible, periplasmatic | proton [cytosol] + Propionate [cytosol] <-> proton [periplasm] + Propionate [periplasm] | several | - | - | -
propionate diffusion extracellular to periplasm | Propionate [extracellular space] <-> Propionate [periplasm] | several | - | - | -
Diphosphate exporter, periplasmatic | Diphosphate [cytosol] -> Diphosphate [periplasm] | several | - | - | -
Diphosphate diffusion extracellular to periplasm | Diphosphate [extracellular space] <-> Diphosphate [periplasm] | several | - | - | -
Phenylpropanoate diffusion extracellular to periplasm | Phenylpropanoate [extracellular space] <-> Phenylpropanoate [periplasm] | several | - | - | -
3-phenylpropionate transport via proton symport, reversible, periplasmatic | proton [periplasm] + Phenylpropanoate [periplasm] <-> proton [cytosol] + Phenylpropanoate [cytosol] | several | - | - | -
Probenecid Acyl Beta-D-Glucuronide diffusion extracellular to periplasm | Probenecid Acyl Beta-D-Glucuronide [extracellular space] <-> Probenecid Acyl Beta-D-Glucuronide [periplasm] | several | - | - | -
Glucuronate transport in via proton symport Probenecid Acyl Beta-D-Glucuronide, periplasmatic | proton [periplasm] + Probenecid Acyl Beta-D-Glucuronide [periplasm] -> proton [cytosol] + Probenecid Acyl Beta-D-Glucuronide [cytosol] | several | - | - | -
beta-glucuronidase reaction product export Probenecid, periplasmatic | Probenecid [cytosol] -> Probenecid [periplasm] | several | - | - | -
Probenecid diffusion extracellular to periplasm | Probenecid [extracellular space] <-> Probenecid [periplasm] | several | - | - | -
Prontosil Glucuronide diffusion extracellular to periplasm | Prontosil Glucuronide [extracellular space] <-> Prontosil Glucuronide [periplasm] | several | - | - | -
Glucuronate transport in via proton symport Prontosil Glucuronide, periplasmatic | proton [periplasm] + Prontosil Glucuronide [periplasm] -> proton [cytosol] + Prontosil Glucuronide [cytosol] | several | - | - | -
beta-glucuronidase reaction product export Prontosil, periplasmatic | Prontosil [cytosol] -> Prontosil [periplasm] | several | - | - | -
Prontosil diffusion extracellular to periplasm | Prontosil [extracellular space] <-> Prontosil [periplasm] | several | - | - | -
Propranolol Glucuronide diffusion extracellular to periplasm | Propranolol Glucuronide [extracellular space] <-> Propranolol Glucuronide [periplasm] | several | - | - | -
Glucuronate transport in via proton symport Propranolol Glucuronide, periplasmatic | proton [periplasm] + Propranolol Glucuronide [periplasm] -> proton [cytosol] + Propranolol Glucuronide [cytosol] | several | - | - | -
beta-glucuronidase reaction product export Propranolol, periplasmatic | Propranolol [cytosol] -> Propranolol [periplasm] | several | - | - | -
Propranolol diffusion extracellular to periplasm | Propranolol [extracellular space] <-> Propranolol [periplasm] | several | - | - | -
L-proline diffusion extracellular to periplasm | L-proline [extracellular space] <-> L-proline [periplasm] | several | - | - | -
Transport of Proline via Pat4, periplasmatic | L-proline [periplasm] <-> L-proline [cytosol] | several | - | - | -
L-proline transport via ABC system, periplasmatic | ATP [cytosol] + Water [cytosol] + L-proline [periplasm] -> ADP [cytosol] + proton [cytosol] + hydrogenphosphate [cytosol] + L-proline [cytosol] | several | - | - | -
L proline transport in via proton symport, periplasmatic | proton [periplasm] + L-proline [periplasm] -> proton [cytosol] + L-proline [cytosol] | several | - | - | -
Na+/Proline-L Symporter, periplasmatic | Sodium [periplasm] + L-proline [periplasm] -> Sodium [cytosol] + L-proline [cytosol] | several | - | - | -
Paroxetine Mii Glucuronide diffusion extracellular to periplasm | Paroxetine Mii Glucuronide [extracellular space] <-> Paroxetine Mii Glucuronide [periplasm] | several | - | - | -
Glucuronate transport in via proton symport Paroxetine Mii Glucuronide, periplasmatic | proton [periplasm] + Paroxetine Mii Glucuronide [periplasm] -> proton [cytosol] + Paroxetine Mii Glucuronide [cytosol] | several | - | - | -
beta-glucuronidase reaction product export Paroxetine Mii, periplasmatic | Paroxetine Mii [cytosol] -> Paroxetine Mii [periplasm] | several | - | - | -
Paroxetine Mii diffusion extracellular to periplasm | Paroxetine Mii [extracellular space] <-> Paroxetine Mii [periplasm] | several | - | - | -
Paroxetine Mi Glucuronide diffusion extracellular to periplasm | Paroxetine Mi Glucuronide [extracellular space] <-> Paroxetine Mi Glucuronide [periplasm] | several | - | - | -
Glucuronate transport in via proton symport Paroxetine Mi Glucuronide, periplasmatic | proton [periplasm] + Paroxetine Mi Glucuronide [periplasm] -> proton [cytosol] + Paroxetine Mi Glucuronide [cytosol] | several | - | - | -
beta-glucuronidase reaction product export Paroxetine Mi, periplasmatic | Paroxetine Mi [cytosol] -> Paroxetine Mi [periplasm] | several | - | - | -
Paroxetine Mi diffusion extracellular to periplasm | Paroxetine Mi [extracellular space] <-> Paroxetine Mi [periplasm] | several | - | - | -
pitavastatin-glucuronide diffusion extracellular to periplasm | pitavastatin-glucuronide [extracellular space] <-> pitavastatin-glucuronide [periplasm] | several | - | - | -
Glucuronate transport in via proton symport pitavastatin-glucuronide, periplasmatic | proton [periplasm] + pitavastatin-glucuronide [periplasm] -> proton [cytosol] + pitavastatin-glucuronide [cytosol] | several | - | - | -
beta-glucuronidase reaction product export pitavastatin, periplasmatic | pitavastatin [cytosol] -> pitavastatin [periplasm] | several | - | - | -
pitavastatin diffusion extracellular to periplasm | pitavastatin [extracellular space] <-> pitavastatin [periplasm] | several | - | - | -
pravastatin glucuronide diffusion extracellular to periplasm | pravastatin glucuronide [extracellular space] <-> pravastatin glucuronide [periplasm] | several | - | - | -
Glucuronate transport in via proton symport pravastatin glucuronide, periplasmatic | proton [periplasm] + pravastatin glucuronide [periplasm] -> proton [cytosol] + pravastatin glucuronide [cytosol] | several | - | - | -
beta-glucuronidase reaction product export pravastatin, periplasmatic | pravastatin [cytosol] -> pravastatin [periplasm] | several | - | - | -
pravastatin diffusion extracellular to periplasm | pravastatin [extracellular space] <-> pravastatin [periplasm] | several | - | - | -
Pyridoxamine diffusion extracellular to periplasm | Pyridoxamine [extracellular space] <-> Pyridoxamine [periplasm] | several | - | - | -
Pyridoxamine transport via ECF transporter, periplasmatic | ATP [cytosol] + Water [cytosol] + Pyridoxamine [periplasm] -> ADP [cytosol] + proton [cytosol] + hydrogenphosphate [cytosol] + Pyridoxamine [cytosol] | several | - | - | -
Pyridoxine diffusion extracellular to periplasm | Pyridoxine [extracellular space] <-> Pyridoxine [periplasm] | several | - | - | -
Pyridoxine transport via ECF transporter, periplasmatic | ATP [cytosol] + Water [cytosol] + Pyridoxine [periplasm] -> ADP [cytosol] + proton [cytosol] + hydrogenphosphate [cytosol] + Pyridoxine [cytosol] | several | - | - | -
Pyridoxal diffusion extracellular to periplasm | Pyridoxal [extracellular space] <-> Pyridoxal [periplasm] | several | - | - | -
Pyridoxal transport via ECF transporter, periplasmatic | ATP [cytosol] + Water [cytosol] + Pyridoxal [periplasm] -> ADP [cytosol] + proton [cytosol] + hydrogenphosphate [cytosol] + Pyridoxal [cytosol] | several | - | - | -
Lactam N-Glucuronide Of R406 diffusion extracellular to periplasm | Lactam N-Glucuronide Of R406 [extracellular space] <-> Lactam N-Glucuronide Of R406 [periplasm] | several | - | - | -
Glucuronate transport in via proton symport Lactam N-Glucuronide Of R406, periplasmatic | proton [periplasm] + Lactam N-Glucuronide Of R406 [periplasm] -> proton [cytosol] + Lactam N-Glucuronide Of R406 [cytosol] | several | - | - | -
beta-glucuronidase reaction product export R406, periplasmatic | R406 [cytosol] -> R406 [periplasm] | several | - | - | -
R406 diffusion extracellular to periplasm | R406 [extracellular space] <-> R406 [periplasm] | several | - | - | -
Glucuronide R529 diffusion extracellular to periplasm | Glucuronide R529 [extracellular space] <-> Glucuronide R529 [periplasm] | several | - | - | -
Glucuronate transport in via proton symport Glucuronide R529, periplasmatic | proton [periplasm] + Glucuronide R529 [periplasm] -> proton [cytosol] + Glucuronide R529 [cytosol] | several | - | - | -
beta-glucuronidase reaction product export R529, periplasmatic | R529 [cytosol] -> R529 [periplasm] | several | - | - | -
R529 diffusion extracellular to periplasm | R529 [extracellular space] <-> R529 [periplasm] | several | - | - | -
R788 (Fostamatinib) diffusion extracellular to periplasm | R788 (Fostamatinib) [extracellular space] <-> R788 (Fostamatinib) [periplasm] | several | - | - | -
regorafenib-N-?î?Ö-glucuronide diffusion extracellular to periplasm | regorafenib-N-ß-glucuronide [extracellular space] <-> regorafenib-N-ß-glucuronide [periplasm] | several | - | - | -
Glucuronate transport in via proton symport regorafenib-glucuronide, periplasmatic | proton [periplasm] + regorafenib-N-ß-glucuronide [periplasm] -> proton [cytosol] + regorafenib-N-ß-glucuronide [cytosol] | several | - | - | -
beta-glucuronidase reaction product export regorafenib, periplasmatic | Regorafenib [cytosol] -> Regorafenib [periplasm] | several | - | - | -
Regorafenib diffusion extracellular to periplasm | Regorafenib [extracellular space] <-> Regorafenib [periplasm] | several | - | - | -
Repaglinide Acyl-Beta-D-Glucuronide diffusion extracellular to periplasm | Repaglinide Acyl-Beta-D-Glucuronide [extracellular space] <-> Repaglinide Acyl-Beta-D-Glucuronide [periplasm] | several | - | - | -
Glucuronate transport in via proton symport Repaglinide Acyl-Beta-D-Glucuronide, periplasmatic | proton [periplasm] + Repaglinide Acyl-Beta-D-Glucuronide [periplasm] -> proton [cytosol] + Repaglinide Acyl-Beta-D-Glucuronide [cytosol] | several | - | - | -
beta-glucuronidase reaction product export Repaglinide, periplasmatic | Repaglinide [cytosol] -> Repaglinide [periplasm] | several | - | - | -
Repaglinide diffusion extracellular to periplasm | Repaglinide [extracellular space] <-> Repaglinide [periplasm] | several | - | - | -
Riboflavin diffusion extracellular to periplasm | Riboflavin [extracellular space] <-> Riboflavin [periplasm] | several | - | - | -
riboflavin transport in via proton symport reversible, periplasmatic | proton [periplasm] + Riboflavin [periplasm] <-> proton [cytosol] + Riboflavin [cytosol] | several | - | - | -
D-ribose diffusion extracellular to periplasm | D-ribose [extracellular space] <-> D-ribose [periplasm] | several | - | - | -
D-ribose transport via ABC system, periplasmatic | ATP [cytosol] + Water [cytosol] + D-ribose [periplasm] -> ADP [cytosol] + proton [cytosol] + hydrogenphosphate [cytosol] + D-ribose [cytosol] | several | 3.6.3.17 | - | -
D-ribose transport out via ABC system, periplasmatic | ATP [cytosol] + Water [cytosol] + D-ribose [cytosol] -> ADP [cytosol] + proton [cytosol] + hydrogenphosphate [cytosol] + D-ribose [periplasm] | several | - | - | -
L-Rhamnose diffusion extracellular to periplasm | L-Rhamnose [extracellular space] <-> L-Rhamnose [periplasm] | several | - | - | -
L-rhamnose transport via proton symport, periplasmatic | proton [periplasm] + L-Rhamnose [periplasm] <-> proton [cytosol] + L-Rhamnose [cytosol] | several | - | - | -
SKF 104557 Carbamyl Glucuronide diffusion extracellular to periplasm | SKF 104557 Carbamyl Glucuronide [extracellular space] <-> SKF 104557 Carbamyl Glucuronide [periplasm] | several | - | - | -
Glucuronate transport in via proton symport SKF 104557 Carbamyl Glucuronide, periplasmatic | proton [periplasm] + SKF 104557 Carbamyl Glucuronide [periplasm] -> proton [cytosol] + SKF 104557 Carbamyl Glucuronide [cytosol] | several | - | - | -
beta-glucuronidase reaction product export SKF 104557  (N-Despropyl Ropinirole), periplasmatic | SKF 104557 (N-Despropyl Ropinirole) [cytosol] -> SKF 104557 (N-Despropyl Ropinirole) [periplasm] | several | - | - | -
SKF 104557  (N-Despropyl Ropinirole) diffusion extracellular to periplasm | SKF 104557 (N-Despropyl Ropinirole) [extracellular space] <-> SKF 104557 (N-Despropyl Ropinirole) [periplasm] | several | - | - | -
SKF 96990 Glucuronide diffusion extracellular to periplasm | SKF 96990 Glucuronide [extracellular space] <-> SKF 96990 Glucuronide [periplasm] | several | - | - | -
Glucuronate transport in via proton symport SKF 96990 Glucuronide, periplasmatic | proton [periplasm] + SKF 96990 Glucuronide [periplasm] -> proton [cytosol] + SKF 96990 Glucuronide [cytosol] | several | - | - | -
beta-glucuronidase reaction product export SKF 96990, periplasmatic | SKF 96990 [cytosol] -> SKF 96990 [periplasm] | several | - | - | -
SKF 96990 diffusion extracellular to periplasm | SKF 96990 [extracellular space] <-> SKF 96990 [periplasm] | several | - | - | -
SKF 89124 Glucuronide diffusion extracellular to periplasm | SKF 89124 Glucuronide [extracellular space] <-> SKF 89124 Glucuronide [periplasm] | several | - | - | -
Glucuronate transport in via proton symport SKF 89124 Glucuronide, periplasmatic | proton [periplasm] + SKF 89124 Glucuronide [periplasm] -> proton [cytosol] + SKF 89124 Glucuronide [cytosol] | several | - | - | -
beta-glucuronidase reaction product export Hydroxy Ropinirole, periplasmatic | Hydroxy Ropinirole [cytosol] -> Hydroxy Ropinirole [periplasm] | several | - | - | -
Hydroxy Ropinirole diffusion extracellular to periplasm | Hydroxy Ropinirole [extracellular space] <-> Hydroxy Ropinirole [periplasm] | several | - | - | -
rosuvastatin-glucuronide diffusion extracellular to periplasm | rosuvastatin-glucuronide [extracellular space] <-> rosuvastatin-glucuronide [periplasm] | several | - | - | -
Glucuronate transport in via proton symport rosuvastatin-glucuronide, periplasmatic | proton [periplasm] + rosuvastatin-glucuronide [periplasm] -> proton [cytosol] + rosuvastatin-glucuronide [cytosol] | several | - | - | -
beta-glucuronidase reaction product export rosuvastatin, periplasmatic | rosuvastatin [cytosol] -> rosuvastatin [periplasm] | several | - | - | -
rosuvastatin diffusion extracellular to periplasm | rosuvastatin [extracellular space] <-> rosuvastatin [periplasm] | several | - | - | -
R-6-Hydroxywarfarin Glucuronate diffusion extracellular to periplasm | R-6-Hydroxywarfarin Glucuronate [extracellular space] <-> R-6-Hydroxywarfarin Glucuronate [periplasm] | several | - | - | -
Glucuronate transport in via proton symport R-6-Hydroxywarfarin Glucuronate, periplasmatic | R-6-Hydroxywarfarin Glucuronate [periplasm] + proton [periplasm] -> R-6-Hydroxywarfarin Glucuronate [cytosol] + proton [cytosol] | several | - | - | -
beta-glucuronidase reaction product export R-6-Hydroxywarfarin, periplasmatic | R-6-Hydroxywarfarin [cytosol] -> R-6-Hydroxywarfarin [periplasm] | several | - | - | -
R-6-Hydroxywarfarin diffusion extracellular to periplasm | R-6-Hydroxywarfarin [extracellular space] <-> R-6-Hydroxywarfarin [periplasm] | several | - | - | -
R-7-Hydroxy Warfarin Glucuronate diffusion extracellular to periplasm | R-7-Hydroxy Warfarin Glucuronate [extracellular space] <-> R-7-Hydroxy Warfarin Glucuronate [periplasm] | several | - | - | -
Glucuronate transport in via proton symport R-7-Hydroxy Warfarin Glucuronate, periplasmatic | R-7-Hydroxy Warfarin Glucuronate [periplasm] + proton [periplasm] -> R-7-Hydroxy Warfarin Glucuronate [cytosol] + proton [cytosol] | several | - | - | -
beta-glucuronidase reaction product export R-7-Hydroxywarfarin, periplasmatic | R-7-Hydroxywarfarin [cytosol] -> R-7-Hydroxywarfarin [periplasm] | several | - | - | -
R-7-Hydroxywarfarin diffusion extracellular to periplasm | R-7-Hydroxywarfarin [extracellular space] <-> R-7-Hydroxywarfarin [periplasm] | several | - | - | -
R-8-Hydroxywarfarin Glucuronate diffusion extracellular to periplasm | R-8-Hydroxywarfarin Glucuronate [extracellular space] <-> R-8-Hydroxywarfarin Glucuronate [periplasm] | several | - | - | -
Glucuronate transport in via proton symport R-8-Hydroxywarfarin Glucuronate, periplasmatic | R-8-Hydroxywarfarin Glucuronate [periplasm] + proton [periplasm] -> R-8-Hydroxywarfarin Glucuronate [cytosol] + proton [cytosol] | several | - | - | -
beta-glucuronidase reaction product export R-8-Hydroxywarfarin, periplasmatic | R-8-Hydroxywarfarin [cytosol] -> R-8-Hydroxywarfarin [periplasm] | several | - | - | -
R-8-Hydroxywarfarin diffusion extracellular to periplasm | R-8-Hydroxywarfarin [extracellular space] <-> R-8-Hydroxywarfarin [periplasm] | several | - | - | -
Salicin diffusion extracellular to periplasm | Salicin [extracellular space] <-> Salicin [periplasm] | several | - | - | -
salicin transport via PEP:Pyr PTS, periplasmatic | Phosphoenolpyruvate [cytosol] + Salicin [periplasm] -> Pyruvate [cytosol] + Salicin 6-phosphate [cytosol] | several | - | - | -
D-glucitol diffusion extracellular to periplasm | D-glucitol [extracellular space] <-> D-glucitol [periplasm] | several | - | - | -
D sorbitol transport via PEPPyr PTS, periplasmatic | Phosphoenolpyruvate [cytosol] + D-glucitol [periplasm] -> Pyruvate [cytosol] + D-Sorbitol 6-phosphate [cytosol] | several | - | - | -
beta-glucuronidase reaction product export Sb-611855 (Intermediate Of M3), periplasmatic | Sb-611855 (Intermediate Of M3) [cytosol] -> Sb-611855 (Intermediate Of M3) [periplasm] | several | - | - | -
Sb-611855 (Intermediate Of M3) diffusion extracellular to periplasm | Sb-611855 (Intermediate Of M3) [extracellular space] <-> Sb-611855 (Intermediate Of M3) [periplasm] | several | - | - | -
beta-glucuronidase reaction product export Sb_Y (Intermediate Of M4), periplasmatic | Sb_Y (Intermediate Of M4) [cytosol] -> Sb_Y (Intermediate Of M4) [periplasm] | several | - | - | -
Sb_Y (Intermediate Of M4) diffusion extracellular to periplasm | Sb_Y (Intermediate Of M4) [extracellular space] <-> Sb_Y (Intermediate Of M4) [periplasm] | several | - | - | -
SCH 488128 diffusion extracellular to periplasm | SCH 488128 [extracellular space] <-> SCH 488128 [periplasm] | several | - | - | -

Subsystem: Transport, periplasmatic